Path2Models BMID000000141981: genome-scale metabolic model of Bifidobacterium adolescentis (strain ATCC 15703 / DSM 20083 / NCTC 11814 / E194a)
Generated automatically from KEGG and MetaCyc with the SuBliMinaL Toolbox for the Path2Models project (PMID 24180668). The file also holds 1298 placeholder transport steps without genes, one for each metabolite, which are not listed.

The model has 1224 reactions, 2535 metabolites and 806 genes. Metabolites by compartment: intracellular 1251, extracellular 1251, biomass 33.
The model assigns no subsystems; reactions are grouped by the KEGG pathway of their KEGG reaction, so a group may be only a fragment of its pathway. Arrows are two-way because the pipeline did not curate directions.

Subsystems (reactions, genes):
- Reactions with no subsystem: 485, 245
- Purine metabolism: 66, 72
- Pyrimidine metabolism: 47, 51
- Fatty acid biosynthesis: 45, 11
- Cysteine and methionine metabolism: 36, 39
- Glycolysis / Gluconeogenesis: 35, 32
- Arginine and proline metabolism: 30, 38
- Phenylalanine, tyrosine and tryptophan biosynthesis: 29, 34
- Pyruvate metabolism: 28, 23
- Glycine, serine and threonine metabolism: 28, 45
- Citrate cycle (TCA cycle): 25, 15
- Aminoacyl-tRNA biosynthesis: 25, 46
- Starch and sucrose metabolism: 24, 35
- Amino sugar and nucleotide sugar metabolism: 24, 34
- Alanine, aspartate and glutamate metabolism: 24, 43
- One carbon pool by folate: 24, 18
- Valine, leucine and isoleucine biosynthesis: 24, 22
- Galactose metabolism: 23, 26
- Carbon fixation pathways in prokaryotes: 21, 26
- Folate biosynthesis: 20, 15
- Methane metabolism: 19, 30
- Pentose phosphate pathway: 19, 31
- Nicotinate and nicotinamide metabolism: 18, 17
- Carbon fixation in photosynthetic organisms: 17, 24
- Lysine biosynthesis: 16, 24
- Peptidoglycan biosynthesis: 16, 21
- Vitamin B6 metabolism: 16, 9
- Glyoxylate and dicarboxylate metabolism: 15, 17
- Terpenoid backbone biosynthesis: 15, 17
- Pantothenate and CoA biosynthesis: 14, 20
- Glutathione metabolism: 11, 12
- Histidine metabolism: 11, 20
- Selenocompound metabolism: 11, 12
- Glycerophospholipid metabolism: 11, 10
- Riboflavin metabolism: 11, 7
- Valine, leucine and isoleucine degradation: 10, 4
- Propanoate metabolism: 9, 10
- Thiamine metabolism: 9, 9
- Biosynthesis of unsaturated fatty acids: 8, 7
- Cyanoamino acid metabolism: 8, 14
- Pentose and glucuronate interconversions: 7, 10
- Nitrogen metabolism: 7, 14
- Butanoate metabolism: 7, 10
- Streptomycin biosynthesis: 7, 11
- Porphyrin and chlorophyll metabolism: 7, 7
- D-Glutamine and D-glutamate metabolism: 6, 18
- Tyrosine metabolism: 6, 7
- Phenylalanine metabolism: 6, 8
- Steroid degradation: 6, 0
- Fructose and mannose metabolism: 5, 7
- Inositol phosphate metabolism: 5, 6
- Ubiquinone and other terpenoid-quinone biosynthesis: 5, 4
- C5-Branched dibasic acid metabolism: 5, 9
- Sphingolipid metabolism: 5, 6
- Benzoate degradation: 5, 3
- Glycerolipid metabolism: 4, 5
- Sulfur metabolism: 4, 4
- Taurine and hypotaurine metabolism: 4, 9
- Polyketide sugar unit biosynthesis: 4, 6
- Polycyclic aromatic hydrocarbon degradation: 4, 2
- Biotin metabolism: 4, 2
- Glucosinolate biosynthesis: 3, 3
- Xylene degradation: 3, 2
- Fatty acid degradation: 2, 11
- Novobiocin biosynthesis: 2, 4
- Isoquinoline alkaloid biosynthesis: 2, 2
- Tropane, piperidine and pyridine alkaloid biosynthesis: 2, 5
- D-Alanine metabolism: 2, 4
- Chloroalkane and chloroalkene degradation: 2, 1
- Naphthalene degradation: 2, 1
- Lipoic acid metabolism: 2, 2
- Primary bile acid biosynthesis: 2, 2
- Phenylpropanoid biosynthesis: 2, 5
- Ascorbate and aldarate metabolism: 1, 2
- Benzoxazinoid biosynthesis: 1, 3
- Biosynthesis of vancomycin group antibiotics: 1, 2
- Dioxin degradation: 1, 2
- Fatty acid elongation: 1, 5
- Tetracycline biosynthesis: 1, 1
- Aflatoxin biosynthesis: 1, 1
- Zeatin biosynthesis: 1, 1
- Phosphonate and phosphinate metabolism: 1, 1
- Biosynthesis of ansamycins: 1, 1
- Aminobenzoate degradation: 1, 1
- Tryptophan metabolism: 1, 0
- Retinol metabolism: 1, 1
- Butirosin and neomycin biosynthesis: 1, 1
- alpha-Linolenic acid metabolism: 1, 1

Biomass reaction BIOMASS_REACTION: glycine + L-tyrosine zwitterion + L-aspartate(1-) + L-lysinium(1+) + L-threonine zwitterion + L-isoleucine zwitterion + L-leucine zwitterion + L-valine zwitterion + L-argininium(1+) + L-asparagine zwitterion + glutamate(1-) + L-glutamine zwitterion + L-proline + L-histidine zwitterion + L-alanine zwitterion + L-serine + L-cysteine zwitterion + L-methionine zwitterion + L-phenylalanine + L-tryptophan zwitterion + AMP + GMP(3-) + CMP + UMP(2-) + dAMP + dGMP(2-) + dCMP(2-) + dTMP + glycogen + ATP => ADP + phosphate + biomass